290052.5 (emmamglass/ProbioticsAndWomensHealth): Ascorbate and aldarate metabolism
Organism: Acetivibrio ethanolgignens
3 reactions and 9 genes.
The model file names no subsystems; reactions are grouped by the subsystem or pathway that their identifiers have in BiGG, VMH, KEGG or MetaCyc, so a group may be only a fragment of its pathway.
The model names genes by KEGG entries, such as anm:GFC28_739. These are probably homologs, not this organism's own genes.

- L-Ascorbate + Protein N-pros-phosphohistidine <=> L-Ascorbate 6-phosphate + Protein histidine in the cytosol. rxn07486 (EC 2.7.1.69), encoded by anm:GFC28_739 or lacy:A4V08_29810 or ocn:CUC15_17000 or lacy:A4V08_29815 or rgn:RGna_07635 or bcir:C2I06_15950 or dpm:FNV33_02195.
- H2O + L-Ascorbate 6-phosphate <=> 3-keto-L-gulonate-6-phosphate in the cytosol. L-ascorbate 6-phosphate lactonase (EC 3.1.1.-), encoded by cct:CC1_03460.
- Glucurone + 2 H2O + NAD <=> D-Glucarate + NADH + 3 H+ in the cytosol. D-Glucuronolactone:NAD+ oxidoreductase (EC 1.2.1.3), encoded by cct:CC1_31970.

Genes: anm:GFC28_739, lacy:A4V08_29810, ocn:CUC15_17000, lacy:A4V08_29815, rgn:RGna_07635, bcir:C2I06_15950, dpm:FNV33_02195, cct:CC1_03460, cct:CC1_31970